Alternate Carbon Metabolism in an organism or community that the file does not name
Subsystem of CA2 (SystemsBioinformatics/pub-data), a genome-scale metabolic model of an organism or community that the file does not name. It holds 90 reactions and 78 genes.
The model file names no subsystems; reactions are grouped by the subsystem or pathway that their identifiers have in BiGG, VMH, KEGG or MetaCyc, so a group may be only a fragment of its pathway.

- H+ + NADH + 2-Dehydro-D-gluconate => NAD+ + D-Gluconate in the cytosol. 2-dehydro-D-gluconate reductase (NADH), encoded by BP3543. RHEA: 27910;27911;27912;27913
MetaNetX (MNX) Equation: MNXR26662
- H+ + NADPH + 5-Dehydro-D-gluconate <=> NADP+ + D-Gluconate in the cytosol. 5-dehydro-D-gluconate reductase (EC 1.1.1.69), encoded by BP0464. RHEA: 23936;23937;23938;23939
BioCyc: META:GLUCONATE-5-DEHYDROGENASE-RXN;META:RXN-14367
MetaNetX (MNX) Equation: MNXR7181
KEGG Reaction: R01740
- H+ + NADPH + 2-Dehydro-D-gluconate => NADP+ + D-Gluconate in the cytosol. 2-dehydro-D-gluconate reductase (NADPH) (EC 1.1.1.215), encoded by BP3543. RHEA: 16653;16654;16655;16656
BioCyc: META:1.1.1.215-RXN
MetaNetX (MNX) Equation: MNXR6884
KEGG Reaction: R01739
- D-Ribulose 5-phosphate <=> D-Arabinose 5-phosphate in the cytosol. Arabinose-5-phosphate isomerase (EC 5.3.1.13), encoded by BP0701. BioCyc: META:DARAB5PISOM-RXN
KEGG Reaction: R01530
UniPathway Reaction: UCR01530;UER00473
MetaNetX (MNX) Equation: MNXR300
- H2O + N-acetylmuramate 6-phosphate => N-Acetyl-D-glucosamine 6-phosphate + D-Lactate in the cytosol. N-acetylmuramate 6-phosphate hydrolase (EC 4.2.1.126), no gene assigned. RHEA: 26410;26411;26412;26413
MetaNetX (MNX) Equation: MNXR81471
KEGG Reaction: R08555
- N-Acetyl-D-mannosamine 6-phosphate <=> N-Acetyl-D-glucosamine 6-phosphate in the cytosol. N-acetylmannosamine 6-phosphate epimerase (EC 5.1.3.9), no gene assigned. BioCyc: META:NANE-RXN
MetaNetX (MNX) Equation: MNXR81674
KEGG Reaction: R02087
RHEA: 25257;25258;25259;25260
UniPathway Reaction: UCR02087;UER00682
- H+ + NADH + D-Glyceraldehyde <=> NAD+ + Glycerol in the cytosol. Alcohol dehydrogenase (glycerol) (EC 1.1.1.72), encoded by BP2820 or BP3751. RHEA: 30027;30028;30029;30030
MetaNetX (MNX) Equation: MNXR68334
KEGG Reaction: R01036
- ATP + Glycerol => ADP + H+ + Glycerol 3-phosphate in the cytosol. Glycerol kinase (EC 2.7.1.30), encoded by BP3825. BioCyc: META:GLYCEROL-KIN-RXN
BioPath Reaction: RXN00925
MetaNetX (MNX) Equation: MNXR69177
KEGG Reaction: R00847
RHEA: 21644;21645;21646;21647
UniPathway Reaction: UCR00847;UER00672
- NADP+ + Glycerol 3-phosphate <=> H+ + NADPH + Dihydroxyacetone phosphate in the cytosol. Glycerol-3-phosphate dehydrogenase (NADP) (EC 1.1.1.94), encoded by BP0603. RHEA: 11096;11097;11098;11099
BioCyc: META:GLYC3PDEHYDROGBIOSYN-RXN
MetaNetX (MNX) Equation: MNXR2439
KEGG Reaction: R00844
- NAD+ + Butanol <=> H+ + NADH + Butanal in the cytosol. Alcohol dehydrogenase (butanol) (EC 1.1.1, 1.1.1.-), encoded by BP2820. MetaNetX (MNX) Equation: MNXR81653
- H2O + NAD+ + Butanal => 2 H+ + NADH + Butyrate (n-C4:0) in the cytosol. Aldehyde dehydrogenase (butanal, NAD), encoded by BP0465 or BP2678. MetaNetX (MNX) Equation: MNXR660
- Acetyl-CoA + Butyrate (n-C4:0) => Acetate + Butanoyl-CoA in the cytosol. Acetyl-CoA:butyrate-CoA transferase (EC 2.8.3.8), encoded by BP0221. RHEA: 30071;30072;30073;30074
BioCyc: META:R11-RXN
MetaNetX (MNX) Equation: MNXR980
KEGG Reaction: R01179
- H2O + NAD+ + Phenylacetaldehyde <=> 2 H+ + NADH + Phenylacetic acid in the cytosol. Aldehyde dehydrogenase (phenylacetaldehyde, NAD) (EC 1.2.1.5), encoded by BP0465. BioCyc: META:PHENDEHYD-RXN
MetaNetX (MNX) Equation: MNXR652
KEGG Reaction: R02536
RHEA: 21392;21393;21394;21395
UniPathway Reaction: UCR02536;UER00724
- ATP + CoA + Phenylacetic acid => AMP + Diphosphate + Phenylacetyl-CoA in the cytosol. Phenylacetate-CoA ligase (EC 6.2.1.30), encoded by BP2675 or BP3189. RHEA: 20956;20957;20958;20959
BioCyc: META:RXN-10819
MetaNetX (MNX) Equation: MNXR4073
KEGG Reaction: R02539
- O2 + H+ + NADPH + Phenylacetyl-CoA => H2O + NADP+ + Ring 1,2-epoxyphenylacetyl-CoA in the cytosol. Ring 1,2-phenylacetyl-CoA epoxidase (NADPH), encoded by (BP0353 and BP2681 and BP2682 and BP2683) or (BP0353 and BP2681 and BP2682 and BP2683 and BP2684). MetaNetX (MNX) Equation: MNXR83544
- Ring 1,2-epoxyphenylacetyl-CoA <=> 2-oxepin-2(3H)-ylideneacetyl-CoA in the cytosol. Ring 1,2-epoxyphenylacetyl-CoA isomerase (oxepin-CoA forming), encoded by BP2677. MetaNetX (MNX) Equation: MNXR84104
- 2 H2O + NADP+ + 2-oxepin-2(3H)-ylideneacetyl-CoA => 2 H+ + NADPH + 3-oxo-5,6-dehydrosuberyl-CoA in the cytosol. Oxepin-CoA hydrolase/ 3-oxo-5,6-dehydrosuberyl-CoA semialdehyde dehydrogenase (NADP+), encoded by BP0027 or BP2555. RHEA: 34875;34876;34877;34878
MetaNetX (MNX) Equation: MNXR63949
BioCyc: META:RXN0-6511
- CoA + 3-oxo-5,6-dehydrosuberyl-CoA => Acetyl-CoA + 2,3-dehydroadipyl-CoA in the cytosol. 3-oxo-5,6-dehydrosuberyl-CoA thiolase (EC 2.3.1.223), encoded by BP2677 and BP2759. RHEA: 34439;34440;34441;34442
MetaNetX (MNX) Equation: MNXR63950
BioCyc: META:RXN0-6512
- H2O + 2,3-dehydroadipyl-CoA <=> (3S)-3-Hydroxyadipyl-CoA in the cytosol. 2,3-dehydroadipyl-CoA hydratase (EC 4.2.1.17), encoded by BP3844. RHEA: 34863;34864;34865;34866
MetaNetX (MNX) Equation: MNXR63951
BioCyc: META:RXN0-6513
- NAD+ + (3S)-3-Hydroxyadipyl-CoA <=> H+ + NADH + 3-Oxoadipyl-CoA in the cytosol. 3-hydroxyadipyl-CoA dehydrogenase (NAD+) (EC 1.1.1.35), encoded by BP0217. RHEA: 34851;34852;34853;34854
BioCyc: META:RXN0-2044
MetaNetX (MNX) Equation: MNXR60328
KEGG Reaction: R06941
- Acetyl-CoA + Hexanoate (n-C6:0) => Acetate + Hexanoyl-CoA (n-C6:0CoA) in the cytosol. Acetyl-CoA:hexanoate-CoA transferase (EC 2.8.3.8), encoded by BP0221. MetaNetX (MNX) Equation: MNXR3058
- H2O + NAD+ + Acetaldehyde => 2 H+ + NADH + Acetate in the cytosol. Aldehyde dehydrogenase (acetaldehyde, NAD) (EC 1.2.1.5), encoded by BP0207 or BP0360 or BP0465 or BP2157 or BP2303 or BP2678. BioCyc: META:RXN66-3
BioPath Reaction: RXN01270
MetaNetX (MNX) Equation: MNXR657
KEGG Reaction: R00710
RHEA: 25294;25295;25296;25297
UniPathway Reaction: UCR00710;UER00768
- H2O + NADP+ + Acetaldehyde => 2 H+ + NADPH + Acetate in the cytosol. Aldehyde dehydrogenase (acetaldehyde, NADP) (EC 1.2.1.5), encoded by BP2157. BioCyc: META:RXN0-3962
BioPath Reaction: RXN00108
MetaNetX (MNX) Equation: MNXR658
RHEA: 25298;25299;25300;25301
KEGG Reaction: R00711
- H2O + Propanal + NADP+ => 2 H+ + NADPH + Propionate (n-C3:0) in the cytosol. Aldehyde dehydrogenase (propanal, NADP), encoded by BP2157. RHEA: 27918;27919;27920;27921
MetaNetX (MNX) Equation: MNXR659
BioCyc: META:RXN-8946
- ATP + CoA + Propionate (n-C3:0) => ADP + Phosphate + Propanoyl-CoA in the cytosol. Acetate-CoA ligase (ADP-forming) (EC 6.2.1.13), encoded by BP2409. RHEA: 29843;29844;29845;29846
BioCyc: META:PROPANOATECOA-LIGASE-RXN
MetaNetX (MNX) Equation: MNXR359
KEGG Reaction: R00920
- H2O + Propanoyl-CoA + Oxaloacetate => H+ + CoA + 2-Methylcitrate in the cytosol. 2-methylcitrate synthase (EC 2.3.3.5), encoded by BP2368. RHEA: 23780;23781;23782;23783
BioCyc: META:2-METHYLCITRATE-SYNTHASE-RXN
MetaNetX (MNX) Equation: MNXR34853
KEGG Reaction: R00931
- 2-Methylcitrate => H2O + Cis-2-Methylaconitate in the cytosol. 2-methylcitrate dehydratase (EC 4.2.1.79), encoded by BP2371. RHEA: 17725;17726;17727;17728
BioCyc: META:2-METHYLCITRATE-DEHYDRATASE-RXN
MetaNetX (MNX) Equation: MNXR33677
KEGG Reaction: R04424
- H2O + Cis-2-Methylaconitate <=> Methylisocitrate in the cytosol. 2-methylisocitrate dehydratase (EC 4.2.1.99), encoded by BP2014 or BP2021 or BP2369. RHEA: 17941;17942;17943;17944
BioCyc: META:4.2.1.99-RXN
MetaNetX (MNX) Equation: MNXR3548
KEGG Reaction: R04425
- Methylisocitrate <=> Pyruvate + Succinate in the cytosol. Methylisocitrate lyase (EC 4.1.3.30), encoded by BP0718. RHEA: 16809;16810;16811;16812
BioCyc: META:METHYLISOCITRATE-LYASE-RXN
MetaNetX (MNX) Equation: MNXR3442
KEGG Reaction: R00409
- Succinate + Propanoyl-CoA => Succinyl-CoA + Propionate (n-C3:0) in the cytosol. Propanoyl-CoA: succinate CoA-transferase (EC 2.8.3.1), encoded by BP2031. RHEA: 28010;28011;28012;28013
BioPath Reaction: RXN01356;RXN01453
MetaNetX (MNX) Equation: MNXR4386
BioCyc: META:RXN0-268
- ADP + Propanoyl phosphate <=> ATP + Propionate (n-C3:0) in the cytosol. Propionate kinase (EC 2.7.2.15), encoded by BP1003. BioCyc: META:PROPKIN-RXN
MetaNetX (MNX) Equation: MNXR4375
KEGG Reaction: R01353
RHEA: 23148;23149;23150;23151
UniPathway Reaction: UCR01353;UER00510
- Succinyl-CoA => (R)-Methylmalonyl-CoA in the cytosol. Methylmalonyl-CoA mutase (EC 5.4.99.2), encoded by BP2045. BioCyc: META:METHYLMALONYL-COA-MUT-RXN
BioPath Reaction: RXN01285
MetaNetX (MNX) Equation: MNXR3604
KEGG Reaction: R00833
RHEA: 22888;22889;22890;22891
UniPathway Reaction: UCR00833;UER00910
- (R)-Methylmalonyl-CoA <=> (S)-Methylmalonyl-CoA in the cytosol. Methylmalonyl-CoA epimerase (EC 5.1.99.1), encoded by BP2941. BioCyc: META:METHYLMALONYL-COA-EPIM-RXN
BioPath Reaction: RXN01250
MetaNetX (MNX) Equation: MNXR83385
KEGG Reaction: R02765
RHEA: 20553;20554;20555;20556
UniPathway Reaction: UCR02765;UER00909
- H+ + (S)-Methylmalonyl-CoA => CO2 + Propanoyl-CoA in the cytosol. Methylmalonyl-CoA decarboxylase (EC 4.1.1.9), no gene assigned. RHEA: 21396;21397;21398;21399
BioCyc: META:METHYLMALONYL-COA-DECARBOXYLASE-RXN
MetaNetX (MNX) Equation: MNXR74464
KEGG Reaction: R00923;R05373
- CoA + 2-Oxobutanoate + Ferredoxin (oxidized form 4:2) <=> H+ + CO2 + Ferredoxin (reduced form 4:2) + Propanoyl-CoA in the cytosol. Pyruvate synthase, no gene assigned. MetaNetX (MNX) Equation: MNXR83964
- Phosphate + Propanoyl-CoA => CoA + Propanoyl phosphate in the cytosol. Phosphate acetyltransferase (EC 2.3.1.8), no gene assigned. BioCyc: META:PTAALT-RXN
MetaNetX (MNX) Equation: MNXR4501
KEGG Reaction: R00921
RHEA: 28046;28047;28048;28049
UniPathway Reaction: UCR00921;UER00509
- ATP + N-Acetyl-D-mannosamine => ADP + H+ + N-Acetyl-D-mannosamine 6-phosphate in the cytosol. N-acetyl-D-mannosamine kinase (EC 2.7.1.60), encoded by BP0693. BioCyc: META:NANK-RXN
MetaNetX (MNX) Equation: MNXR26557
KEGG Reaction: R02705
RHEA: 25253;25254;25255;25256
UniPathway Reaction: UCR02705;UER00681
- D Arabinose <=> D-Ribulose in the cytosol. L-fucose isomerase (EC 5.3.1.3), encoded by BP1566. RHEA: 13849;13850;13851;13852
BioCyc: META:DARABISOM-RXN
MetaNetX (MNX) Equation: MNXR81718
KEGG Reaction: R01577
- H2O + Cyclic diguanosine monophosphate => H+ + 5-Phosphoguanylyl(3->5)guanosine in the cytosol. 3,5-cyclic-nucleotide phosphodiesterase, encoded by BP0338 or BP1092 or BP2484 or BP2934 or BP3508. MetaNetX (MNX) Equation: MNXR81889
- H2O + Cytidine => D-Ribose + Cytosine in the cytosol. Cytidine hydrolase (EC 3.2.2.8), no gene assigned. RHEA: 27958;27959;27960;27961
BioCyc: META:RXN0-361
MetaNetX (MNX) Equation: MNXR68617
KEGG Reaction: R02137
- ATP + D-Ribose => ADP + H+ + Alpha-D-Ribose 5-phosphate in the cytosol. Ribokinase (EC 2.7.1.15), no gene assigned. MetaNetX (MNX) Equation: MNXR69847
- Phosphoenolpyruvate + Dihydroxyacetone => Pyruvate + Dihydroxyacetone phosphate in the cytosol. Dihydroxyacetone phosphotransferase (EC 2.7.1.121), encoded by BP1502 or (BP1501 and BP1502). RHEA: 18381;18382;18383;18384
BioCyc: META:2.7.1.121-RXN
MetaNetX (MNX) Equation: MNXR1539
KEGG Reaction: R01012
- H2O + Sucrose 6-phosphate => D-Glucose 6-phosphate + D-Fructose in the cytosol. Beta-fructofuranosidase (EC 3.2.1.26), no gene assigned. MetaNetX (MNX) Equation: MNXR82862
- ATP + D-Fructose => ADP + H+ + D-Fructose 6-phosphate in the cytosol. Hexokinase (D-fructose:ATP) (EC 2.7.1.4), no gene assigned. RHEA: 16125;16126;16127;16128
MetaNetX (MNX) Equation: MNXR79250
KEGG Reaction: R00760
- D-Mannose 6-phosphate <=> D-Fructose 6-phosphate in the cytosol. Mannose-6-phosphate isomerase (EC 5.3.1.8), encoded by BP2328. RHEA: 12356;12357;12358;12359
KEGG Reaction: R00772
UniPathway Reaction: UCR00772;UER00423
MetaNetX (MNX) Equation: MNXR83276
- H2O + Glycerol 2-phosphate => Phosphate + Glycerol in the cytosol. Glycerol-2-phosphate phosphatase (EC 3.1.3.19), encoded by BP1902 or BP2813. RHEA: 13105;13106;13107;13108
BioCyc: META:GLYCEROL-2-PHOSPHATASE-RXN
MetaNetX (MNX) Equation: MNXR69064
KEGG Reaction: R01043
- ATP + D-Galactose <=> ADP + H+ + Alpha-D-Galactose 1-phosphate in the cytosol. Galactokinase (EC 2.7.1.6), no gene assigned. MetaNetX (MNX) Equation: MNXR32659
- UDPglucose + Alpha-D-Galactose 1-phosphate <=> UDPgalactose + D-Glucose 1-phosphate in the cytosol. UDPglucose--hexose-1-phosphate uridylyltransferase (EC 2.7.7.12), no gene assigned. BioCyc: META:GALACTURIDYLYLTRANS-RXN
BioPath Reaction: RXN00616
MetaNetX (MNX) Equation: MNXR70038
RHEA: 13989;13990;13991;13992
KEGG Reaction: R00955
- Phosphate + Maltopentaose <=> D-Glucose 1-phosphate + Maltotetraose in the cytosol. Maltodextrin phosphorylase (maltopentaose) (EC 2.4.1.1), no gene assigned. RHEA: 29647;29648;29649;29650
MetaNetX (MNX) Equation: MNXR83380
BioCyc: META:RXN-14284
- H2O + Maltotetraose => D-Glucose + Maltotriose in the cytosol. Maltodextrin glucosidase (maltotetraose), encoded by BP2815. MetaNetX (MNX) Equation: MNXR59535
- Maltose + Maltotriose => D-Glucose + Maltotetraose in the cytosol. Amylomaltase (maltotriose) (EC 2.4.1.25), no gene assigned. MetaNetX (MNX) Equation: MNXR81670
BioCyc: META:AMYLOMALT-RXN
- Maltotetraose => Maltosyltrehalose in the cytosol. Maltooligosyltrehalose synthase (maltotetraose), encoded by BP1323. MetaNetX (MNX) Equation: MNXR83404
- H2O + Maltosyltrehalose => Trehalose + Maltose in the cytosol. Maltooligosyltrehalose trehalohydrolase (maltosyltrehalose), encoded by BP1326. MetaNetX (MNX) Equation: MNXR83399
- Trehalose <=> Maltose in the cytosol. Maltose trehalose isomerase (EC 5.4.99.16), encoded by BP1329. BioCyc: META:5.4.99.16-RXN
MetaNetX (MNX) Equation: MNXR3648
RHEA: 15145;15146;15147;15148
KEGG Reaction: R01557;R06218
- H2O + Maltotriose => D-Glucose + Maltose in the cytosol. Maltodextrin glucosidase (maltotriose) (EC 3.2.1.20), encoded by BP2815. MetaNetX (MNX) Equation: MNXR55721
BioCyc: META:RXN0-5183
- UDPglucose <=> UDPgalactose in the cytosol. UDPglucose 4-epimerase (EC 5.1.3.2), encoded by BP0082 or BP2404. BioCyc: META:UDPGLUCEPIM-RXN
BioPath Reaction: RXN00692
MetaNetX (MNX) Equation: MNXR70029
RHEA: 22168;22169;22170;22171
KEGG Reaction: R00291
- D-Glucarate => H2O + 5-Dehydro-4-deoxy-D-glucarate in the cytosol. Glucarate dehydratase (EC 4.2.1.40), no gene assigned. BioCyc: META:GLUCARDEHYDRA-RXN
MetaNetX (MNX) Equation: MNXR2675
KEGG Reaction: R02752
RHEA: 14573;14574;14575;14576
UniPathway Reaction: UCR02752;UER00627
- 5-Dehydro-4-deoxy-D-glucarate => Pyruvate + 2-Hydroxy-3-oxopropanoate in the cytosol. 5-dehydro-4-deoxyglucarate aldolase (EC 4.1.2.20), encoded by BP2774. BioCyc: META:KDGALDOL-RXN
MetaNetX (MNX) Equation: MNXR2674
KEGG Reaction: R02754
RHEA: 27726;27727;27728;27729
UniPathway Reaction: UCR02754;UER00630
- H+ + NADH + 2-Hydroxy-3-oxopropanoate <=> NAD+ + (R)-Glycerate in the cytosol. Tartronate semialdehyde reductase (EC 1.1.1.60), encoded by BP1169 or BP3053. BioCyc: META:RXN0-5289
BioPath Reaction: RXN00327
MetaNetX (MNX) Equation: MNXR5147
KEGG Reaction: R01745
RHEA: 18845;18846;18847;18848
UniPathway Reaction: UCR01745;UER00973
- H+ + NADH + Hydroxypyruvate => NAD+ + (R)-Glycerate in the cytosol. Hydroxypyruvate reductase (NADH) (EC 1.1.1.81), encoded by BP2304 or BP3271 or BP3543. BioCyc: META:GLYCERATE-DEHYDROGENASE-RXN
BioPath Reaction: RXN00734
MetaNetX (MNX) Equation: MNXR2769
KEGG Reaction: R01388
RHEA: 17905;17906;17907;17908
UniPathway Reaction: UCR01388;UER00916;UER00983
- H+ + NADPH + Hydroxypyruvate => NADP+ + (R)-Glycerate in the cytosol. Hydroxypyruvate reductase (NADPH) (EC 1.1.1.81), encoded by BP2304 or BP3543. BioCyc: META:HYDROXYPYRUVATE-REDUCTASE-RXN;META:RXN0-300
MetaNetX (MNX) Equation: MNXR3016
KEGG Reaction: R01392
RHEA: 18657;18658;18659;18660
UniPathway Reaction: UCR01392;UER00984
- H2O + Lactose => D-Glucose + D-Galactose in the periplasm. B-galactosidase (EC 3.2.1.23), no gene assigned. RHEA: 10076;10077;10078;10079
MetaNetX (MNX) Equation: MNXR31780
KEGG Reaction: R01100;R06114
- H2O + NAD+ + L-Lactaldehyde => 2 H+ + NADH + L-Lactate in the cytosol. Lactaldehyde dehydrogenase (EC 1.2.1.22), encoded by BP0465 or BP2157 or BP2678 or BP3751. RHEA: 14277;14278;14279;14280
BioCyc: META:LACTALDDEHYDROG-RXN
MetaNetX (MNX) Equation: MNXR83189
KEGG Reaction: R01446
- H+ + NADH + L-Lactaldehyde <=> (S)-Propane-1,2-diol + NAD+ in the cytosol. Lacaldehyde reductase (S-propane-1,2-diol forming) (EC 1.1.1.77), encoded by BP2820. RHEA: 15933;15934;15935;15936
BioCyc: META:LACTALDREDUCT-RXN
MetaNetX (MNX) Equation: MNXR81650
KEGG Reaction: R02258
- NAD+ + D-Malate => NADH + Pyruvate + CO2 in the cytosol. Malate decarboxylating oxidoreductase (decarboxylating) (EC 1.1.1.83), encoded by BP2291. RHEA: 18365;18366;18367;18368
BioCyc: META:1.1.1.83-RXN
MetaNetX (MNX) Equation: MNXR3382
KEGG Reaction: R00215
- H2O + Maltoheptaose => D-Glucose + Maltohexaose in the cytosol. Maltodextrin glucosidase (maltoheptaose) (EC 3.2.1.20), encoded by BP2815. MetaNetX (MNX) Equation: MNXR83378
- H2O + Maltohexaose => D-Glucose + Maltopentaose in the cytosol. Maltodextrin glucosidase (maltohexaose) (EC 3.2.1.20), encoded by BP2815. MetaNetX (MNX) Equation: MNXR83377
- H2O + Maltopentaose => D-Glucose + Maltotetraose in the cytosol. Maltodextrin glucosidase (maltopentaose) (EC 3.2.1.74), encoded by BP2815. BioCyc: META:RXN-14281
MetaNetX (MNX) Equation: MNXR74148
KEGG Reaction: R03802;R06107
- Maltopentaose => Maltotriosyltrehalose in the cytosol. Maltooligosyltrehalose synthase (maltopentaose), encoded by BP1323. MetaNetX (MNX) Equation: MNXR83405
- H2O + Maltotriosyltrehalose => Trehalose + Maltotriose in the cytosol. Maltooligosyltrehalose trehalohydrolase (maltotriosyltrehalose), encoded by BP1326. MetaNetX (MNX) Equation: MNXR83400
- Maltohexaose => Maltotetraosyltrehalose in the cytosol. Maltooligosyltrehalose synthase (maltohexaose), encoded by BP1323. MetaNetX (MNX) Equation: MNXR83406
- H2O + Maltotetraosyltrehalose => Trehalose + Maltotetraose in the cytosol. Maltooligosyltrehalose trehalohydrolase (maltotetraosyltrehalose), encoded by BP1326. MetaNetX (MNX) Equation: MNXR83401
- Maltoheptaose => Maltopentaosyltrehalose in the cytosol. Maltooligosyltrehalose synthase (maltoheptaose), encoded by BP1323. MetaNetX (MNX) Equation: MNXR83407
- H2O + Maltopentaosyltrehalose => Trehalose + Maltopentaose in the cytosol. Maltooligosyltrehalose trehalohydrolase (maltopentaosyltrehalose), encoded by BP1326. MetaNetX (MNX) Equation: MNXR83402
- H2O + 2-Phosphoglycolate => Phosphate + Glycolate in the cytosol. Phosphoglycolate phosphatase (EC 3.1.3.18), encoded by BP0382 or BP0549 or BP3265. BioCyc: META:GPH-RXN
MetaNetX (MNX) Equation: MNXR4193
KEGG Reaction: R01334
RHEA: 14369;14370;14371;14372
UniPathway Reaction: UCR01334;UER00834;UER00911
- Ubiquinone-8 + Glycolate => Glyoxylate + Ubiquinol-8 in the cytosol. Glycolate oxidase, encoded by BP2905 or (BP2904 and BP2905) or (BP2903 and BP2904 and BP2905). MetaNetX (MNX) Equation: MNXR55600
- Menaquinone 8 + Glycolate => Glyoxylate + Menaquinol 8 in the cytosol. Glycolate oxidase, encoded by BP0141 or BP2905 or (BP2904 and BP2905) or (BP2903 and BP2904 and BP2905). MetaNetX (MNX) Equation: MNXR69173
- 2-Demethylmenaquinone 8 + Glycolate => Glyoxylate + 2-Demethylmenaquinol 8 in the cytosol. Glycolate oxidase, encoded by BP2905 or (BP2904 and BP2905) or (BP2903 and BP2904 and BP2905). MetaNetX (MNX) Equation: MNXR69174
- D-Mannose 1-phosphate <=> D-Mannose 6-phosphate in the cytosol. Phosphomannomutase (EC 5.4.2.8), encoded by BP3141. BioCyc: META:PHOSMANMUT-RXN
MetaNetX (MNX) Equation: MNXR4351
KEGG Reaction: R01818
RHEA: 11140;11141;11142;11143
UniPathway Reaction: UCR01818;UER00424
- O2 + 2-Oxoglutarate + Taurine => H+ + CO2 + Succinate + Sulfite + Aminoacetaldehyde in the cytosol. Taurine dioxygenase (EC 1.14.11.17), encoded by BP1665 or BP3455 or BP3856. BioCyc: META:RXN0-299
MetaNetX (MNX) Equation: MNXR69939
KEGG Reaction: R05320
RHEA: 15909;15910;15911;15912
UniPathway Reaction: UCR05320;UER00542
- H2O + Trehalose => 2 D-Glucose in the periplasm. Alpha,alpha-trehalase (periplasm) (EC 3.2.1.28), no gene assigned. RHEA: 20868;20869;20870;20871
KEGG Reaction: R00010;R06103
UniPathway Reaction: UCR00010;UER00535
MetaNetX (MNX) Equation: MNXR5123
- ATP + L-Xylulose => ADP + H+ + L-Xylulose 5-phosphate in the cytosol. L-xylulokinase (EC 2.7.1.53), no gene assigned. BioCyc: META:LYXK-RXN
BioPath Reaction: RXN00586
MetaNetX (MNX) Equation: MNXR5721
RHEA: 18869;18870;18871;18872
KEGG Reaction: R01901
- L-Xylulose 5-phosphate => L-Ribulose 5-phosphate in the cytosol. L-xylulose 5-phosphate 3-epimerase (EC 5.1.3.22), no gene assigned. BioCyc: META:LXULRU5P-RXN
BioPath Reaction: RXN01350
MetaNetX (MNX) Equation: MNXR5347
KEGG Reaction: R03244
RHEA: 18497;18498;18499;18500
UniPathway Reaction: UCR03244;UER00379
- L-Ribulose 5-phosphate <=> D-Xylulose 5-phosphate in the cytosol. L-ribulose-phosphate 4-epimerase (EC 5.1.3.4), encoded by BP2662. BioCyc: META:RIBULPEPIM-RXN
BioPath Reaction: RXN01491
MetaNetX (MNX) Equation: MNXR4588
KEGG Reaction: R05850
RHEA: 22368;22369;22370;22371
UniPathway Reaction: UCR05850;UER00380;UER00567
- Oxalate + Formyl-CoA <=> Formate + Oxalyl-CoA in the cytosol. Formyl-CoA Transferase (EC 2.8.3.16), encoded by BP0199 or BP1353 or BP2559. BioCyc: META:RXN0-1382
MetaNetX (MNX) Equation: MNXR8463
KEGG Reaction: R07290
RHEA: 16545;16546;16547;16548
UniPathway Reaction: UCR07290;UER00598
- H+ + Oxalyl-CoA => CO2 + Formyl-CoA in the cytosol. Oxalyl-CoA decarboxylase (EC 4.1.1.8), no gene assigned. BioCyc: META:OXALYL-COA-DECARBOXYLASE-RXN
BioPath Reaction: RXN01067
MetaNetX (MNX) Equation: MNXR5981
KEGG Reaction: R01908
RHEA: 19333;19334;19335;19336
UniPathway Reaction: UCR01908;UER00599
- H2O + NADP+ + Gamma-glutamyl-gamma-butyraldehyde <=> 2 H+ + NADPH + Gamma-glutamyl-gamma aminobutyric acid in the cytosol. Gamma-glutamyl-gamma aminobutyric acid dehydrogenase (EC 1.2.1.-), encoded by BP0465. BioCyc: META:RXN0-3922
MetaNetX (MNX) Equation: MNXR2598
KEGG Reaction: R07418
RHEA: 28410;28411;28412;28413
UniPathway Reaction: UCR07418;UER00990
- H2O + Gamma-glutamyl-gamma aminobutyric acid => L-Glutamate + 4-Aminobutanoate in the cytosol. Gamma-glutamyl-gamma-aminobutyric acid hydrolase (EC 3.5.1.94), no gene assigned. BioCyc: META:RXN0-3942
MetaNetX (MNX) Equation: MNXR31549
KEGG Reaction: R07419
RHEA: 19737;19738;19739;19740
UniPathway Reaction: UCR07419;UER00883
- ATP + L-Glutamate + Putrescine => ADP + Phosphate + H+ + Gamma-glutamyl-putrescine in the cytosol. Gamma glutamyl putrescine synthase (EC 6.3.1.11), no gene assigned. BioCyc: META:RXN0-3901
MetaNetX (MNX) Equation: MNXR33952
KEGG Reaction: R07414
RHEA: 13633;13634;13635;13636
UniPathway Reaction: UCR07414;UER00880
- H2O + O2 + Gamma-glutamyl-putrescine => Hydrogen peroxide + Ammonium + Gamma-glutamyl-gamma-butyraldehyde in the cytosol. Gamma glutamyl putrescine oxidase, encoded by BP0820. MetaNetX (MNX) Equation: MNXR82990

Genes: BP3543, BP0464, BP0701, BP2409, BP2820, BP3751, BP0465, BP0207, BP0360, BP2157, BP2303, BP2678, BP0693, BP1566, BP0221, BP0338, BP1092, BP2484, BP2934, BP3508, BP3844, BP1502, BP1501, BP0199, BP1353, BP2559, BP1902, BP2813, BP0603, BP0820, BP2774, BP2905, BP2904, BP2903, BP0141, BP3825, BP0217, BP2304, BP3271, BP2291, BP2328, BP2371, BP0718, BP2368, BP2014, BP2021, BP2369, BP2815, BP2941, BP2045, BP1326, BP1323, BP1329, BP0027, BP2555, BP2677, BP2759, BP0353, BP2681, BP2682, BP2683, BP2684, BP2675, BP3189, BP0382, BP0549, BP3265, BP3141, BP1003, BP2031, BP2662, BP1665, BP3455, BP3856, BP1169, BP3053, BP0082, BP2404